Pathway: Peptidoglycan biosynthesis - Bacillus cereus Q1
KEGG pathway bcq00550
Organism: Bacillus cereus Q1 (Prokaryotes > Bacteria > Bacilli > Bacillus)
Derived from the reference map by orthology, which does not show that the pathway is active here.
Class: Metabolism > Glycan biosynthesis and metabolism

## Reactions
  UDP-N-acetyl-alpha-D-glucosamine => UDP-N-acetyl-3-(1-carboxyvinyl)-D-glucosamine. Phosphoenolpyruvate + UDP-N-acetyl-alpha-D-glucosamine <=> UDP-N-acetyl-3-(1-carboxyvinyl)-D-glucosamine + Orthophosphate (R00660, EC 2.5.1.7). Catalysed by UDP-N-acetylglucosamine 1-carboxyvinyltransferase: murA1 (BCQ_5127), murA2 (BCQ_5175).
  UDP-N-acetyl-3-(1-carboxyvinyl)-D-glucosamine => UDP-N-acetylmuramate. UDP-N-acetylmuramate + NAD+ <=> UDP-N-acetyl-3-(1-carboxyvinyl)-D-glucosamine + NADH + H+ (R03191, EC 1.3.1.98). Catalysed by UDP-N-acetylmuramate dehydrogenase: murB (BCQ_3695), murB (BCQ_4888).
  UDP-N-acetylmuramate => UDP-N-acetylmuramoyl-L-alanine. ATP + UDP-N-acetylmuramate + L-Alanine <=> ADP + Orthophosphate + UDP-N-acetylmuramoyl-L-alanine (R03193, EC 6.3.2.8). Catalysed by UDP-N-acetylmuramate--alanine ligase: murC (BCQ_4501).
  UDP-N-acetylmuramoyl-L-alanine => UDP-N-acetylmuramoyl-L-alanyl-D-glutamate. ATP + UDP-N-acetylmuramoyl-L-alanine + D-Glutamate <=> ADP + Orthophosphate + UDP-N-acetylmuramoyl-L-alanyl-D-glutamate (R02783, EC 6.3.2.9). Catalysed by UDP-N-acetylmuramoylalanine--D-glutamate ligase: murD (BCQ_3698).
  UDP-N-acetylmuramoyl-L-alanyl-gamma-D-glutamyl-L-lysine + D-Alanyl-D-alanine => UDPMurNAc(oyl-L-Ala-D-gamma-Glu-L-Lys-D-Ala-D-Ala). ATP + UDP-N-acetylmuramoyl-L-alanyl-gamma-D-glutamyl-L-lysine + D-Alanyl-D-alanine <=> ADP + Orthophosphate + UDPMurNAc(oyl-L-Ala-D-gamma-Glu-L-Lys-D-Ala-D-Ala) (R04573, EC 6.3.2.10). Catalysed by UDP-N-acetylmuramoyl-tripeptide--D-alanyl-D-alanine ligase: murF (BCQ_0262), BCQ_2152.
  UDPMurNAc(oyl-L-Ala-D-gamma-Glu-L-Lys-D-Ala-D-Ala) + di-trans,poly-cis-Undecaprenyl phosphate => MurAc(oyl-L-Ala-D-gamma-Glu-L-Lys-D-Ala-D-Ala)-diphospho-undecaprenol. UDPMurNAc(oyl-L-Ala-D-gamma-Glu-L-Lys-D-Ala-D-Ala) + di-trans,poly-cis-Undecaprenyl phosphate <=> UMP + MurAc(oyl-L-Ala-D-gamma-Glu-L-Lys-D-Ala-D-Ala)-diphospho-undecaprenol (R05629, EC 2.7.8.13). Catalysed by phospho-N-acetylmuramoyl-pentapeptide-transferase: murY (BCQ_3699).
  MurAc(oyl-L-Ala-D-gamma-Glu-L-Lys-D-Ala-D-Ala)-diphospho-undecaprenol => Undecaprenyl-diphospho-N-acetylmuramoyl-(N-acetylglucosamine)-L-alanyl-gamma-D-glutamyl-L-lysyl-D-alanyl-D-alanine. MurAc(oyl-L-Ala-D-gamma-Glu-L-Lys-D-Ala-D-Ala)-diphospho-undecaprenol + UDP-N-acetyl-alpha-D-glucosamine <=> Undecaprenyl-diphospho-N-acetylmuramoyl-(N-acetylglucosamine)-L-alanyl-gamma-D-glutamyl-L-lysyl-D-alanyl-D-alanine + UDP (R05662, EC 2.4.1.227). Catalysed by UDP-N-acetylglucosamine--N-acetylmuramyl-(pentapeptide) pyrophosphoryl-undecaprenol N-acetylglucosamine transferase: murG (BCQ_3696), murG (BCQ_4037).
  UDP-N-acetylmuramoyl-L-alanyl-D-glutamate => UDP-N-acetylmuramoyl-L-alanyl-gamma-D-glutamyl-meso-2,6-diaminopimelate. ATP + UDP-N-acetylmuramoyl-L-alanyl-D-glutamate + meso-2,6-Diaminoheptanedioate <=> ADP + Orthophosphate + UDP-N-acetylmuramoyl-L-alanyl-gamma-D-glutamyl-meso-2,6-diaminopimelate (R02788, EC 6.3.2.13). Catalysed by UDP-N-acetylmuramoyl-L-alanyl-D-glutamate--2,6-diaminopimelate ligase: murE (BCQ_3700).
  UDP-N-acetylmuramoyl-L-alanyl-gamma-D-glutamyl-meso-2,6-diaminopimelate + D-Alanyl-D-alanine => UDP-N-acetylmuramoyl-L-alanyl-D-glutamyl-6-carboxy-L-lysyl-D-alanyl-D-alanine. ATP + UDP-N-acetylmuramoyl-L-alanyl-gamma-D-glutamyl-meso-2,6-diaminopimelate + D-Alanyl-D-alanine <=> ADP + Orthophosphate + UDP-N-acetylmuramoyl-L-alanyl-D-glutamyl-6-carboxy-L-lysyl-D-alanyl-D-alanine (R04617, EC 6.3.2.10). Catalysed by UDP-N-acetylmuramoyl-tripeptide--D-alanyl-D-alanine ligase: murF, BCQ_2152.
  UDP-N-acetylmuramoyl-L-alanyl-D-glutamyl-6-carboxy-L-lysyl-D-alanyl-D-alanine + di-trans,poly-cis-Undecaprenyl phosphate => Undecaprenyl-diphospho-N-acetylmuramoyl-L-alanyl-D-glutamyl-meso-2,6-diaminopimeloyl-D-alanyl-D-alanine. UDP-N-acetylmuramoyl-L-alanyl-D-glutamyl-6-carboxy-L-lysyl-D-alanyl-D-alanine + di-trans,poly-cis-Undecaprenyl phosphate <=> UMP + Undecaprenyl-diphospho-N-acetylmuramoyl-L-alanyl-D-glutamyl-meso-2,6-diaminopimeloyl-D-alanyl-D-alanine (R05630, EC 2.7.8.13). Catalysed by phospho-N-acetylmuramoyl-pentapeptide-transferase: murY.
  Undecaprenyl-diphospho-N-acetylmuramoyl-L-alanyl-D-glutamyl-meso-2,6-diaminopimeloyl-D-alanyl-D-alanine => Undecaprenyl-diphospho-N-acetylmuramoyl-(N-acetylglucosamine)-L-alanyl-D-glutamyl-meso-2,6-diaminopimeloyl-D-alanyl-D-alanine. Undecaprenyl-diphospho-N-acetylmuramoyl-L-alanyl-D-glutamyl-meso-2,6-diaminopimeloyl-D-alanyl-D-alanine + UDP-N-acetyl-alpha-D-glucosamine <=> Undecaprenyl-diphospho-N-acetylmuramoyl-(N-acetylglucosamine)-L-alanyl-D-glutamyl-meso-2,6-diaminopimeloyl-D-alanyl-D-alanine + UDP (R05032, EC 2.4.1.227). Catalysed by UDP-N-acetylglucosamine--N-acetylmuramyl-(pentapeptide) pyrophosphoryl-undecaprenol N-acetylglucosamine transferase: murG.
  UDP-N-acetyl-3-(1-carboxyvinyl)-D-glucosamine => UDP-N-acetylmuramate. UDP-N-acetylmuramate + NADP+ <=> UDP-N-acetyl-3-(1-carboxyvinyl)-D-glucosamine + NADPH + H+ (R03192, EC 1.3.1.98). Catalysed by UDP-N-acetylmuramate dehydrogenase: murB.
  D-Alanine <=> D-Alanyl-D-alanine. ATP + 2 D-Alanine <=> ADP + Orthophosphate + D-Alanyl-D-alanine (R01150, EC 6.3.2.4). Catalysed by D-alanine-D-alanine ligase: ddlA (BCQ_0261), ddlB (BCQ_2484).
  di-trans,poly-cis-Undecaprenol => di-trans,poly-cis-Undecaprenyl phosphate. ATP + di-trans,poly-cis-Undecaprenol <=> ADP + di-trans,poly-cis-Undecaprenyl phosphate (R05626, EC 2.7.1.66). Catalysed by undecaprenol kinase: dgkA (BCQ_4088).
  trans,trans-Farnesyl diphosphate => di-trans,poly-cis-Undecaprenyl diphosphate. trans,trans-Farnesyl diphosphate + 8 Isopentenyl diphosphate <=> di-trans,poly-cis-Undecaprenyl diphosphate + 8 Diphosphate (R06447, EC 2.5.1.31). Catalysed by undecaprenyl diphosphate synthase: uppS (BCQ_3608).
  di-trans,poly-cis-Undecaprenyl diphosphate => di-trans,poly-cis-Undecaprenyl phosphate. di-trans,poly-cis-Undecaprenyl diphosphate + H2O <=> di-trans,poly-cis-Undecaprenyl phosphate + Orthophosphate (R05627, EC 3.6.1.27). Catalysed by undecaprenyl-diphosphatase: bacA (BCQ_0750), bacA (BCQ_1458), bacA (BCQ_2561); undecaprenyl-diphosphatase: bcrC (BCQ_2513), bcrC (BCQ_2577).

## Other genes on the map
  BCQ_1618: penicillin-binding protein [K05366; EC 2.4.99.28, 3.4.16.4]
  pbp1A (BCQ_2271): penicillin-binding protein 1A [K05366; EC 2.4.99.28, 3.4.16.4]
  pbpF (BCQ_1137): penicillin-binding protein 1 [K12555; EC 2.4.99.28, 3.4.16.4]
  pbp2A (BCQ_1526): penicillin-binding protein 2A [K12555; EC 2.4.99.28, 3.4.16.4]
  BCQ_5214: penicillin-binding protein [K21464; EC 2.4.99.28, 3.4.16.4]
  spoVE (BCQ_3697): stage V sporulation protein E [K03588; EC 2.4.99.28]
  BCQ_3736: cell division protein,FtsW/RodA/SpoVE family [K03588; EC 2.4.99.28]
  spoVE (BCQ_1270): stage V sporulation protein E [K05837; EC 2.4.99.28]
  BCQ_3946: cell division protein, FtsW/RodA/SpoVE family [K05837; EC 2.4.99.28]
  BCQ_3702: penicillin-binding protein [K08724]
  spoVD (BCQ_3701): sporulation specific penicillin-binding protein [K08384]
  (sporulation-specific: penicillin-binding protein)
  pbpA (BCQ_2416): penicillin-binding protein [K21465]
  BCQ_2502: penicillin-binding protein [K21465]
  pbp2 (BCQ_2898): penicillin-binding protein 2 [K21465]
  BCQ_4058: penicillin-binding protein [K21465]
  dacA (BCQ_0015): D-alanyl-D-alanine carboxypeptidase [K07258; EC 3.4.16.4]
  dacF (BCQ_1350): D-alanyl-D-alanine carboxypeptidase [K07258; EC 3.4.16.4]
  dacB (BCQ_1539): D-alanyl-D-alanine carboxypeptidase [K07258; EC 3.4.16.4]
  dacA (BCQ_1941): D-alanyl-D-alanine carboxypeptidase [K07258; EC 3.4.16.4]
  dacA (BCQ_2435): D-alanyl-D-alanine carboxypeptidase [K07258; EC 3.4.16.4]
  dacF (BCQ_3866): D-alanyl-D-alanine carboxypeptidase [K07258; EC 3.4.16.4]
  vanY (BCQ_4828): serine-type D-Ala-D-Ala carboxypeptidase (D-alanyl-D-alanine carboxypeptidase) [K07258; EC 3.4.16.4]
  BCQ_5230: D-alanyl-D-alanine carboxypeptidase, putative [K07258; EC 3.4.16.4]
  BCQ_2052: D-alanyl-D-alanine carboxypeptidase family protein [K07260; EC 3.4.17.14]
  dacF (BCQ_4322): D-alanyl-D-alanine carboxypeptidase [K07260; EC 3.4.17.14]
  vanY (BCQ_4665): D-alanyl-D-alanine carboxypeptidase [K07260; EC 3.4.17.14]
